One subsystem of AGORA2 Streptococcus agalactiae MRI Z1 216, a genome-scale metabolic model of Streptococcus agalactiae MRI Z1 216, version 2.01: 18 reactions and 3 genes.

reaction | equation | compartment | EC | gene rule | PMID
Hydrolysis of L-alanyl-L-aspartate | L-alanyl-L-aspartate + Water <-> L-alanine + L-aspartate | cytosol | 3.4.11.23 | (QOR44_RS04050 or SAG0164_RS22715) or SAG0164_RS22540 | -
Hydrolysis of L-alanyl-L-glutamine | L-alanyl-L-glutamine + Water <-> L-alanine + L-glutamine | cytosol | 3.4.11.23 | (QOR44_RS04050 or SAG0164_RS22715) or SAG0164_RS22540 | -
Hydrolysis of L-alanyl-L-glutamate | L-alanyl-L-glutamate + Water <-> L-alanine + L-glutamate | cytosol | 3.4.11.23 | (SAG0164_RS22715 or QOR44_RS04050) or SAG0164_RS22540 | -
Hydrolysis of L-alanylglycine | L-alanylglycine + Water <-> L-alanine + Glycine | cytosol | 3.4.11.23 | (QOR44_RS04050 or SAG0164_RS22715) or SAG0164_RS22540 | -
Hydrolysis of L-alanyl-L-histidine | L-alanyl-L-histidine + Water <-> L-alanine + L-histidine | cytosol | 3.4.11.23 | (SAG0164_RS22715 or QOR44_RS04050) or SAG0164_RS22540 | -
Hydrolysis of L-alanyl-L-leucine | L-alanyl-L-leucine + Water <-> L-alanine + L-leucine | cytosol | 3.4.11.23 | (SAG0164_RS22715 or QOR44_RS04050) or SAG0164_RS22540 | -
Hydrolysis of L-alanyl-L-threonine | L-alanyl-L-threonine + Water <-> L-alanine + L-threonine | cytosol | 3.4.11.23 | (SAG0164_RS22715 or QOR44_RS04050) or SAG0164_RS22540 | -
Hydrolysis of L-methionyl-L-alanine | Water + L-methionyl-L-alanine <-> L-alanine + L-methionine | cytosol | 3.4.11.23 | (QOR44_RS04050 or SAG0164_RS22715) or SAG0164_RS22540 | -
Hydrolysis of Glycyl-L-methionine | Glycyl-L-methionine + Water <-> Glycine + L-methionine | cytosol | 3.4.11.23 | (SAG0164_RS22715 or QOR44_RS04050) or SAG0164_RS22540 | -
Hydrolysis of Glycyl-L-asparagine | Glycyl-L-asparagine + Water <-> L-asparagine + Glycine | cytosol | 3.4.11.23 | (QOR44_RS04050 or SAG0164_RS22715) or SAG0164_RS22540 | -
Hydrolysis of Glycyl-L-aspartate | Glycyl-L-aspartate + Water <-> L-aspartate + Glycine | cytosol | 3.4.11.23 | (QOR44_RS04050 or SAG0164_RS22715) or SAG0164_RS22540 | -
Hydrolysis of Glycyl-L-glutamine | Glycyl-L-glutamine + Water <-> L-glutamine + Glycine | cytosol | 3.4.11.23 | (SAG0164_RS22715 or QOR44_RS04050) or SAG0164_RS22540 | -
Hydrolysis of Glycyl-L-glutamate | Glycyl-L-glutamate + Water <-> L-glutamate + Glycine | cytosol | 3.4.11.23 | (QOR44_RS04050 or SAG0164_RS22715) or SAG0164_RS22540 | -
Hydrolysis of Glycylleucine | Glycylleucine + Water <-> Glycine + L-leucine | cytosol | 3.4.11.2 | (SAG0164_RS22715 or QOR44_RS04050) or SAG0164_RS22540 | -
Hydrolysis of Glycylphenylalanine | Glycylphenylalanine + Water <-> Glycine + L-phenylalanine | cytosol | 3.4.11.2 | (SAG0164_RS22715 or QOR44_RS04050) or SAG0164_RS22540 | -
Hydrolysis of Prolylglycine | Glycylproline + Water <-> Glycine + L-proline | cytosol | 3.4.13.18 | (QOR44_RS04050 or SAG0164_RS22715) or SAG0164_RS22540 | -
Hydrolysis of Glycyl-L-tyrosine | Glycyl-L-tyrosine + Water <-> Glycine + L-tyrosine | cytosol | 3.4.11.23 | (QOR44_RS04050 or SAG0164_RS22715) or SAG0164_RS22540 | -
Gly-Cys aminopeptidase | Gly-Cys + Water -> L-cysteine + Glycine | cytosol | - | (SAG0164_RS22715 or QOR44_RS04050) or SAG0164_RS22540 | -

Genes: QOR44_RS04050, SAG0164_RS22715, SAG0164_RS22540

Subsystem: Peptide metabolism